One subsystem of SGB_010 (petemeng/metagenomics-best-practices), a genome-scale metabolic model of an organism or community that the file does not name: 3 reactions.

1. Acetate:CoA ligase (AMP-forming), EC 6.2.1.1
   ATP + CoA + Acetate => PPi + H+ + AMP + Acetyl-CoA  (cytosol)

2. ATP:acetate adenylyltransferase, EC 6.2.1.1
   ATP + Acetate => PPi + Acetyl adenylate  (cytosol)

3. acetyl adenylate:CoA acetyltransferase, EC 6.2.1.1
   CoA + Acetyl adenylate => H+ + AMP + Acetyl-CoA  (cytosol)

Subsystem: acetate conversion to acetyl-CoA